A KEGG organism pathway
Organism: Spirosoma sp. KCTC 42546 (Prokaryotes > Bacteria > Bacteroidota > Spirosoma)
The steps and any description are KEGG's general ones. This genome's genes are matched to them by orthology.
Only part of this genome's gene assignments is listed here. (part 3 of 8)

Reaction sequence 29
2) S-Adenosyl-L-methionine <=> S-Adenosyl-L-homocysteine. S-Adenosyl-L-methionine + DNA cytosine <=> S-Adenosyl-L-homocysteine + 5-Methylcytosine in DNA (R04858, EC 2.1.1.37). Catalysed by DNA (cytosine-5)-methyltransferase 1: dcm (EXU85_00510), EXU85_20520.
3) S-Adenosyl-L-homocysteine <=> L-Homocysteine. S-Adenosyl-L-homocysteine + H2O <=> Adenosine + L-Homocysteine (R00192, EC 3.13.2.1). Catalysed by adenosylhomocysteinase: EXU85_27385.
4) L-Serine + L-Homocysteine <=> L-Cystathionine. L-Serine + L-Homocysteine <=> L-Cystathionine + H2O (R01290, EC 4.2.1.22). Catalysed by cystathionine beta-synthase: EXU85_02205.

Reaction sequence 30
1) IMP <=> N6-(1,2-Dicarboxyethyl)-AMP. GTP + IMP + L-Aspartate <=> GDP + Orthophosphate + N6-(1,2-Dicarboxyethyl)-AMP (R01135, EC 6.3.4.4). Catalysed by adenylosuccinate synthase: EXU85_12740.
2) N6-(1,2-Dicarboxyethyl)-AMP <=> AMP. N6-(1,2-Dicarboxyethyl)-AMP <=> Fumarate + AMP (R01083, EC 4.3.2.2). Catalysed by adenylosuccinate lyase: purB.
3) AMP <=> ADP. ATP + AMP <=> 2 ADP (R00127, EC 2.7.4.3). Catalysed by adenylate kinase: EXU85_33765.
4) ADP <=> ATP. ATP + NDP <=> ADP + Nucleoside triphosphate (R00331, EC 2.7.4.6). Catalysed by nucleoside-diphosphate kinase: EXU85_31950.

Reaction sequence 31
1) D-Ribulose 5-phosphate <=> D-Arabinose 5-phosphate. D-Arabinose 5-phosphate <=> D-Ribulose 5-phosphate (R01530, EC 5.3.1.13). Catalysed by arabinose-5-phosphate isomerase: EXU85_31565.
2) D-Arabinose 5-phosphate <=> 3-Deoxy-D-manno-octulosonate 8-phosphate. 3-Deoxy-D-manno-octulosonate 8-phosphate + Orthophosphate <=> Phosphoenolpyruvate + D-Arabinose 5-phosphate + H2O (R03254, EC 2.5.1.55). Catalysed by 2-dehydro-3-deoxyphosphooctonate aldolase (KDO 8-P synthase): EXU85_18815.
3) 3-Deoxy-D-manno-octulosonate 8-phosphate <=> 3-Deoxy-D-manno-octulosonate. 3-Deoxy-D-manno-octulosonate 8-phosphate + H2O <=> 3-Deoxy-D-manno-octulosonate + Orthophosphate (R03350, EC 3.1.3.45). Catalysed by 3-deoxy-D-manno-octulosonate 8-phosphate phosphatase (KDO 8-P phosphatase): EXU85_02915, EXU85_18810.
4) 3-Deoxy-D-manno-octulosonate <=> CMP-3-deoxy-D-manno-octulosonate. CTP + 3-Deoxy-D-manno-octulosonate <=> Diphosphate + CMP-3-deoxy-D-manno-octulosonate (R03351, EC 2.7.7.38). Catalysed by 3-deoxy-manno-octulosonate cytidylyltransferase (CMP-KDO synthetase): kdsB (EXU85_18805).

Reaction sequence 32
1) Pyruvate <=> (R)-2-Methylmalate. Acetyl-CoA + Pyruvate + H2O <=> (R)-2-Methylmalate + CoA (R07399, EC 2.3.3.21). Catalysed by (R)-citramalate synthase: EXU85_03015.
2) (R)-2-Methylmalate <=> 2-Methylmaleate. (R)-2-Methylmalate <=> 2-Methylmaleate + H2O (R03896, EC 4.2.1.35). Catalysed by 3-isopropylmalate/(R)-2-methylmalate dehydratase large subunit: leuC (EXU85_03025); 3-isopropylmalate/(R)-2-methylmalate dehydratase small subunit: leuD (EXU85_03020).
3) 2-Methylmaleate <=> D-erythro-3-Methylmalate. 2-Methylmaleate + H2O <=> D-erythro-3-Methylmalate (R03898, EC 4.2.1.35). Catalysed by 3-isopropylmalate/(R)-2-methylmalate dehydratase large subunit: leuC; 3-isopropylmalate/(R)-2-methylmalate dehydratase small subunit: leuD.
4) D-erythro-3-Methylmalate <=> 2-Oxobutanoate. 2-Oxobutanoate + CO2 + NADH + H+ <=> D-erythro-3-Methylmalate + NAD+ (R00994, EC 1.1.1.85). Catalysed by 3-isopropylmalate dehydrogenase: leuB (EXU85_03005), leuB (EXU85_34445).

Reaction sequence 33
1) Glycine + Lipoylprotein <=> [Protein]-S8-aminomethyldihydrolipoyllysine + CO2 (R03425, EC 1.4.4.2). Catalysed by glycine cleavage system P protein (glycine dehydrogenase): gcvP (EXU85_00925).
2) [Protein]-S8-aminomethyldihydrolipoyllysine + Tetrahydrofolate <=> Dihydrolipoylprotein + 5,10-Methylenetetrahydrofolate + Ammonia (R04125, EC 2.1.2.10). Catalysed by glycine cleavage system T protein (aminomethyltransferase): gcvT (EXU85_05555).
3) Dihydrolipoylprotein <=> Lipoylprotein. Dihydrolipoylprotein + NAD+ <=> Lipoylprotein + NADH + H+ (R03815, EC 1.8.1.4). Catalysed by dihydrolipoyl dehydrogenase: lpdA.
4) From the substrate of step 2: Glycine + Tetrahydrofolate <=> Ammonia + 5,10-Methylenetetrahydrofolate. Glycine + Tetrahydrofolate + NAD+ <=> 5,10-Methylenetetrahydrofolate + Ammonia + CO2 + NADH + H+ (R01221, EC 1.4.1.27). Catalysed by glycine cleavage system P protein (glycine dehydrogenase): gcvP; dihydrolipoyl dehydrogenase: lpdA; glycine cleavage system T protein (aminomethyltransferase): gcvT; glycine cleavage system H protein: gcvH (EXU85_30670).

Reaction sequence 34
1) 3-Methyl-2-oxobutanoic acid + Acetyl-CoA <=> alpha-Isopropylmalate. alpha-Isopropylmalate + CoA <=> Acetyl-CoA + 3-Methyl-2-oxobutanoic acid + H2O (R01213, EC 2.3.3.13). Catalysed by 2-isopropylmalate synthase: EXU85_03000.
2) alpha-Isopropylmalate => (2R,3S)-3-Isopropylmalate. alpha-Isopropylmalate <=> 2-Isopropylmaleate + H2O (R03968, EC 4.2.1.33). Catalysed by 3-isopropylmalate/(R)-2-methylmalate dehydratase large subunit: leuC; 3-isopropylmalate/(R)-2-methylmalate dehydratase small subunit: leuD. Then: (2R,3S)-3-Isopropylmalate <=> 2-Isopropylmaleate + H2O (R04001, EC 4.2.1.33). Catalysed by 3-isopropylmalate/(R)-2-methylmalate dehydratase large subunit: leuC; 3-isopropylmalate/(R)-2-methylmalate dehydratase small subunit: leuD.
3) (2R,3S)-3-Isopropylmalate <=> 4-Methyl-2-oxopentanoate. (2R,3S)-3-Isopropylmalate + NAD+ <=> (2S)-2-Isopropyl-3-oxosuccinate + NADH + H+ (R04426, EC 1.1.1.85). Catalysed by 3-isopropylmalate dehydrogenase: leuB. Then: 4-Methyl-2-oxopentanoate + CO2 <=> (2S)-2-Isopropyl-3-oxosuccinate (R01652). Non-enzymatic.

Reaction sequence 35 (genes listed for only part of it)
1) Acetyl-CoA <=> Malonyl-CoA. ATP + Acetyl-CoA + HCO3- <=> ADP + Orthophosphate + Malonyl-CoA (R00742, EC 6.4.1.2). Catalysed by acetyl-CoA carboxylase, biotin carboxylase subunit: accC (EXU85_33990); acetyl-CoA carboxylase carboxyl transferase subunit alpha: EXU85_13185; acetyl-CoA carboxylase carboxyl transferase subunit beta: EXU85_05705; acetyl-CoA carboxylase biotin carboxyl carrier protein: accB (EXU85_33985).
2) Malonyl-CoA <=> Malonyl-[acyl-carrier protein]. Malonyl-CoA + Acyl-carrier protein <=> CoA + Malonyl-[acyl-carrier protein] (R01626, EC 2.3.1.39). Catalysed by [acyl-carrier-protein] S-malonyltransferase: fabD (EXU85_01050).
3) From the substrate of step 1: Acetyl-CoA <=> Acetyl-[acyl-carrier protein]. Reaction R01624.
4) Acetyl-[acyl-carrier protein] + Malonyl-[acyl-carrier protein] <=> Acetoacetyl-[acp]. Reaction R04355 (fabF, EXU85_33680), as in step 1 of reaction sequence 1.
Alternative to steps 3-4: Acetyl-CoA + Malonyl-[acyl-carrier protein] <=> Acetoacetyl-[acp]. Acetyl-CoA + Malonyl-[acyl-carrier protein] <=> Acetoacetyl-[acp] + CoA + CO2 (R10707, EC 2.3.1.180). Catalysed by 3-oxoacyl-[acyl-carrier-protein] synthase III: EXU85_09555, EXU85_32680, EXU85_33975.

Reaction sequence 36
1) D-Glucose 1-phosphate <=> dTDP-glucose. dTTP + D-Glucose 1-phosphate <=> Diphosphate + dTDP-glucose (R02328, EC 2.7.7.24). Catalysed by glucose-1-phosphate thymidylyltransferase: rfbA (EXU85_02145).
2) dTDP-glucose <=> dTDP-4-oxo-6-deoxy-D-glucose. dTDP-glucose <=> dTDP-4-oxo-6-deoxy-D-glucose + H2O (R06513, EC 4.2.1.46). Catalysed by dTDP-glucose 4,6-dehydratase: rfbB (EXU85_02150), EXU85_27830.
3) dTDP-4-oxo-6-deoxy-D-glucose <=> dTDP-4-dehydro-beta-L-rhamnose (R06514, EC 5.1.3.13). Catalysed by dTDP-4-dehydrorhamnose 3,5-epimerase: rfbC (EXU85_07520), EXU85_13595.
4) dTDP-4-dehydro-beta-L-rhamnose <=> dTDP-L-rhamnose. dTDP-L-rhamnose + NADP+ <=> dTDP-4-dehydro-beta-L-rhamnose + NADPH + H+ (R02777, EC 1.1.1.133). Catalysed by dTDP-4-dehydrorhamnose reductase: EXU85_32270.

Reaction sequence 37
1) Octanoyl-[acp] <=> [Lipoyl-carrier protein E2]-N6-octanoyl-L-lysine. Octanoyl-[acp] + Lipoyl-carrier protein E2 <=> [Lipoyl-carrier protein E2]-N6-octanoyl-L-lysine + Acyl-carrier protein (R12427, EC 2.3.1.181). Catalysed by lipoyl(octanoyl) transferase: lipB (EXU85_01910).
2) [Lipoyl-carrier protein E2]-N6-octanoyl-L-lysine <=> Enzyme N6-(dihydrolipoyl)lysine. [Lipoyl-carrier protein E2]-N6-octanoyl-L-lysine + [Fe-S] cluster scaffold protein carrying a [4Fe-4S]2+ cluster + 2 S-Adenosyl-L-methionine + 2 Reduced [2Fe-2S] ferredoxin + 8 H+ <=> Enzyme N6-(dihydrolipoyl)lysine + [Fe-S] cluster scaffold protein + 2 Hydrogen sulfide + 4 Fe2+ + 2 L-Methionine + 2 5'-Deoxyadenosine + 2 Oxidized [2Fe-2S] ferredoxin (R12423, EC 2.8.1.8). Catalysed by lipoyl synthase: lipA (EXU85_07580).
3) From the substrate of step 1: Octanoyl-[acp] <=> [Glycine cleavage system H]-N6-octanoyl-L-lysine. Octanoyl-[acp] + Glycine cleavage system H <=> [Glycine cleavage system H]-N6-octanoyl-L-lysine + Acyl-carrier protein (R12428, EC 2.3.1.181). Catalysed by lipoyl(octanoyl) transferase: lipB.
4) [Glycine cleavage system H]-N6-octanoyl-L-lysine <=> Dihydrolipoylprotein. [Glycine cleavage system H]-N6-octanoyl-L-lysine + [Fe-S] cluster scaffold protein carrying a [4Fe-4S]2+ cluster + 2 S-Adenosyl-L-methionine + 2 Reduced [2Fe-2S] ferredoxin + 8 H+ <=> Dihydrolipoylprotein + [Fe-S] cluster scaffold protein + 2 Hydrogen sulfide + 4 Fe2+ + 2 L-Methionine + 2 5'-Deoxyadenosine + 2 Oxidized [2Fe-2S] ferredoxin (R12424, EC 2.8.1.8). Catalysed by lipoyl synthase: lipA.

Reaction sequence 38
1) L-Ornithine <=> L-Glutamate 5-semialdehyde. L-Ornithine + 2-Oxoglutarate <=> L-Glutamate 5-semialdehyde + L-Glutamate (R00667, EC 2.6.1.13). Catalysed by ornithine--oxo-acid transaminase: rocD (EXU85_33220).
2) L-Glutamate 5-semialdehyde <=> (S)-1-Pyrroline-5-carboxylate. L-Glutamate 5-semialdehyde <=> (S)-1-Pyrroline-5-carboxylate + H2O (R03314). Non-enzymatic.
3) (S)-1-Pyrroline-5-carboxylate <=> L-Proline. L-Proline + NAD+ <=> (S)-1-Pyrroline-5-carboxylate + NADH + H+ (R01248, EC 1.5.1.2). Catalysed by pyrroline-5-carboxylate reductase: EXU85_31600. Alternatively: L-Proline + NADP+ <=> (S)-1-Pyrroline-5-carboxylate + NADPH + H+ (R01251, EC 1.5.1.2). Catalysed by pyrroline-5-carboxylate reductase: EXU85_31600.
4) L-Proline <=> (S)-1-Pyrroline-5-carboxylate. L-Proline + Quinone <=> (S)-1-Pyrroline-5-carboxylate + Hydroquinone (R01253, EC 1.5.5.2). Catalysed by proline dehydrogenase: EXU85_01550.

Reaction sequence 39
1) GMP <=> Guanosine. GMP + H2O <=> Guanosine + Orthophosphate (R01227, EC 3.1.3.5). Catalysed by 5'-nucleotidase: EXU85_11580, EXU85_27290; 5'/3'-nucleotidase: surE.
2) Guanosine <=> Guanine. Guanosine + Orthophosphate <=> Guanine + alpha-D-Ribose 1-phosphate (R02147, EC 2.4.2.1). Catalysed by purine-nucleoside phosphorylase: EXU85_23490; purine-nucleoside/S-methyl-5'-thioadenosine phosphorylase / adenosine deaminase: pgeF.
3) Guanine <=> Xanthine. Guanine + H2O <=> Xanthine + Ammonia (R01676, EC 3.5.4.3). Catalysed by guanine deaminase: EXU85_18845.
4) Xanthine <=> Urate. Reaction R02103 (EXU85_17565, EXU85_32955, EXU85_17570, EXU85_32950, EXU85_15840, EXU85_15835, EXU85_17575, EXU85_32945), as in step 7 of reaction sequence 18.

Reaction sequence 40
1) 5-(2-Hydroxyethyl)-4-methylthiazole <=> 4-Methyl-5-(2-phosphooxyethyl)thiazole. ATP + 5-(2-Hydroxyethyl)-4-methylthiazole <=> ADP + 4-Methyl-5-(2-phosphooxyethyl)thiazole (R04448, EC 2.7.1.50). Catalysed by hydroxyethylthiazole kinase: thiM (EXU85_27060).
2) New starting compound: 4-Amino-5-hydroxymethyl-2-methylpyrimidine <=> 4-Amino-2-methyl-5-(phosphooxymethyl)pyrimidine. ATP + 4-Amino-5-hydroxymethyl-2-methylpyrimidine <=> ADP + 4-Amino-2-methyl-5-(phosphooxymethyl)pyrimidine (R03471, EC 2.7.1.49). Catalysed by hydroxymethylpyrimidine/phosphomethylpyrimidine kinase: thiD (EXU85_27070).
3) 4-Amino-2-methyl-5-(phosphooxymethyl)pyrimidine <=> 4-Amino-5-hydroxymethyl-2-methylpyrimidine diphosphate. ATP + 4-Amino-2-methyl-5-(phosphooxymethyl)pyrimidine <=> ADP + 4-Amino-5-hydroxymethyl-2-methylpyrimidine diphosphate (R04509, EC 2.7.4.7). Catalysed by hydroxymethylpyrimidine/phosphomethylpyrimidine kinase: thiD.
4) 4-Amino-5-hydroxymethyl-2-methylpyrimidine diphosphate + 4-Methyl-5-(2-phosphooxyethyl)thiazole <=> Thiamin monophosphate. 4-Amino-5-hydroxymethyl-2-methylpyrimidine diphosphate + 4-Methyl-5-(2-phosphooxyethyl)thiazole <=> Diphosphate + Thiamin monophosphate (R03223, EC 2.5.1.3). Catalysed by thiamine-phosphate pyrophosphorylase: thiE (EXU85_27065).

Reaction sequence 41
1) Lycopene <=> gamma-Carotene (R05341, EC 5.5.1.19). Catalysed by lycopene beta-cyclase: EXU85_07585.
2) gamma-Carotene <=> beta-Carotene (R03824, EC 5.5.1.19). Catalysed by lycopene beta-cyclase: EXU85_07585.
3) beta-Carotene => beta-Cryptoxanthin. beta-Carotene + 2 Reduced ferredoxin + H+ + Oxygen <=> beta-Cryptoxanthin + 2 Oxidized ferredoxin + H2O (R07558, EC 1.14.15.24). Catalysed by beta-carotene 3-hydroxylase: EXU85_01455.
4) beta-Cryptoxanthin => Zeaxanthin. beta-Cryptoxanthin + 2 Reduced ferredoxin + H+ + Oxygen <=> Zeaxanthin + 2 Oxidized ferredoxin + H2O (R07559, EC 1.14.15.24). Catalysed by beta-carotene 3-hydroxylase: EXU85_01455.

Reaction sequence 42
1) L-Glutamate <=> L-Glutamyl 5-phosphate. ATP + L-Glutamate <=> ADP + L-Glutamyl 5-phosphate (R00239, EC 2.7.2.11). Catalysed by glutamate 5-kinase: proB (EXU85_07445).
2) L-Glutamyl 5-phosphate <=> L-Glutamate 5-semialdehyde. L-Glutamate 5-semialdehyde + Orthophosphate + NADP+ <=> L-Glutamyl 5-phosphate + NADPH + H+ (R03313, EC 1.2.1.41). Catalysed by glutamate-5-semialdehyde dehydrogenase: EXU85_07430.
3) L-Glutamate 5-semialdehyde <=> (S)-1-Pyrroline-5-carboxylate. L-Glutamate 5-semialdehyde <=> (S)-1-Pyrroline-5-carboxylate + H2O (R03314). Non-enzymatic.
4) (S)-1-Pyrroline-5-carboxylate <=> L-Proline. Reaction R01251 (EXU85_31600), as in step 3 of reaction sequence 38.

Reaction sequence 43
1) alpha-D-Glucose <=> alpha-D-Glucose 6-phosphate. Reaction R01786 (EXU85_00125, EXU85_08220, EXU85_13850, EXU85_21310), as in step 1 of reaction sequence 9.
2) alpha-D-Glucose 6-phosphate <=> D-Glucose 1-phosphate. D-Glucose 1-phosphate <=> alpha-D-Glucose 6-phosphate (R00959, EC 5.4.2.2). Catalysed by phosphoglucomutase: EXU85_09700.
3) D-Glucose 1-phosphate <=> UDP-glucose. UTP + D-Glucose 1-phosphate <=> Diphosphate + UDP-glucose (R00289, EC 2.7.7.9). Catalysed by UTP--glucose-1-phosphate uridylyltransferase: galU (EXU85_05950), EXU85_21675.

Reaction sequence 44
1) Phosphatidate <=> CDP-diacylglycerol. CTP + Phosphatidate <=> Diphosphate + CDP-diacylglycerol (R01799, EC 2.7.7.41). Catalysed by phosphatidate cytidylyltransferase: EXU85_14055.
2) CDP-diacylglycerol <=> Phosphatidylserine. CDP-diacylglycerol + L-Serine <=> CMP + Phosphatidylserine (R01800, EC 2.7.8.8). Catalysed by CDP-diacylglycerol---serine O-phosphatidyltransferase: pssA (EXU85_09565).
3) Phosphatidylserine <=> Phosphatidylethanolamine. Phosphatidylserine <=> Phosphatidylethanolamine + CO2 (R02055, EC 4.1.1.65). Catalysed by phosphatidylserine decarboxylase: EXU85_00355.

Reaction sequence 45
1) L-Serine <=> O-Acetyl-L-serine. L-Serine + Acetyl-CoA <=> O-Acetyl-L-serine + CoA (R00586, EC 2.3.1.30). Catalysed by serine O-acetyltransferase: EXU85_12570.
2) O-Acetyl-L-serine + Hydrogen sulfide <=> L-Cysteine. O-Acetyl-L-serine + Hydrogen sulfide <=> L-Cysteine + Acetate (R00897, EC 2.5.1.47). Catalysed by cysteine synthase: cysK (EXU85_12565), EXU85_24360, EXU85_26085, EXU85_31050.

Reaction sequence 46
1) UDP-glucose <=> UDP-alpha-D-galactose (R00291, EC 5.1.3.2). Catalysed by UDP-glucose 4-epimerase: galE (EXU85_02155), EXU85_32630.
2) UDP-alpha-D-galactose <=> UDP-alpha-D-galactofuranose (R00505, EC 5.4.99.9). Catalysed by UDP-galactopyranose mutase: glf (EXU85_00635).

Reaction sequence 47 (genes listed for only part of it)
1) CO2 + D-Ribulose 1,5-bisphosphate <=> 3-Phospho-D-glycerate. Reaction R00024.
2) 3-Phospho-D-glycerate <=> 3-Phospho-D-glyceroyl phosphate. Reaction R01512 (EXU85_23120), as in step 7 of reaction sequence 9.
3) 3-Phospho-D-glyceroyl phosphate <=> D-Glyceraldehyde 3-phosphate. Reaction R01061 (gap, EXU85_26140), as in step 6 of reaction sequence 9.
4) D-Glyceraldehyde 3-phosphate <=> Glycerone phosphate. Reaction R01015 (EXU85_34230), as in step 5 of reaction sequence 9.
5) D-Glyceraldehyde 3-phosphate + Glycerone phosphate <=> D-Fructose 1,6-bisphosphate. Reaction R01068 (fbaA), as in step 4 of reaction sequence 9.
6) D-Fructose 1,6-bisphosphate <=> D-Fructose 6-phosphate. D-Fructose 1,6-bisphosphate + H2O <=> D-Fructose 6-phosphate + Orthophosphate (R00762, EC 3.1.3.11). Catalysed by fructose-1,6-bisphosphatase I: EXU85_21150.
7) D-Fructose 6-phosphate + D-Glyceraldehyde 3-phosphate <=> D-Erythrose 4-phosphate + D-Xylulose 5-phosphate. Reaction R01067 (EXU85_10890, EXU85_10905, EXU85_13905, EXU85_13920, EXU85_15185, EXU85_15190, tkt, EXU85_19000, EXU85_19010, EXU85_32610, EXU85_32615), as in step 8 of reaction sequence 4.
8) D-Erythrose 4-phosphate + Glycerone phosphate <=> Sedoheptulose 1,7-bisphosphate. Sedoheptulose 1,7-bisphosphate <=> Glycerone phosphate + D-Erythrose 4-phosphate (R01829, EC 4.1.2.13). Catalysed by fructose-bisphosphate aldolase, class II: fbaA.
9) From the product of step 7: D-Erythrose 4-phosphate + D-Fructose 6-phosphate <=> Sedoheptulose 7-phosphate + D-Glyceraldehyde 3-phosphate. Reaction R08575 (fsa), as in step 7 of reaction sequence 4.
10) From the product of step 8: Sedoheptulose 1,7-bisphosphate <=> Sedoheptulose 7-phosphate. Reaction R01845.
11) Sedoheptulose 7-phosphate + D-Glyceraldehyde 3-phosphate <=> D-Ribose 5-phosphate + D-Xylulose 5-phosphate. Reaction R01641 (EXU85_10890, EXU85_10905, EXU85_13905, EXU85_13920, EXU85_15185, EXU85_15190, tkt, EXU85_19000, EXU85_19010, EXU85_32610, EXU85_32615), as in step 6 of reaction sequence 4.
12) D-Ribose 5-phosphate <=> D-Ribulose 5-phosphate. Reaction R01056 (rpiB), as in step 5 of reaction sequence 4.
13) From the product of step 11: D-Xylulose 5-phosphate <=> D-Ribulose 5-phosphate. Reaction R01529 (EXU85_13940), as in step 4 of reaction sequence 4.
14) D-Ribulose 5-phosphate <=> D-Ribulose 1,5-bisphosphate. Reaction R01523.

Reaction sequence 48 (genes listed for only part of it)
1) UDP-N-acetyl-alpha-D-glucosamine <=> UDP-3-O-(3-hydroxytetradecanoyl)-N-acetylglucosamine. (3R)-3-Hydroxytetradecanoyl-[acyl-carrier protein] + UDP-N-acetyl-alpha-D-glucosamine <=> Acyl-carrier protein + UDP-3-O-(3-hydroxytetradecanoyl)-N-acetylglucosamine (R04567, EC 2.3.1.129). Catalysed by UDP-N-acetylglucosamine acyltransferase: lpxA (EXU85_04015).
2) UDP-3-O-(3-hydroxytetradecanoyl)-N-acetylglucosamine <=> UDP-3-O-(3-hydroxytetradecanoyl)-D-glucosamine. UDP-3-O-(3-hydroxytetradecanoyl)-N-acetylglucosamine + H2O <=> UDP-3-O-(3-hydroxytetradecanoyl)-D-glucosamine + Acetate (R04587, EC 3.5.1.108). Catalysed by UDP-3-O-[3-hydroxymyristoyl] N-acetylglucosamine deacetylase / 3-hydroxyacyl-[acyl-carrier-protein] dehydratase: EXU85_04010.
3) UDP-3-O-(3-hydroxytetradecanoyl)-D-glucosamine <=> UDP-2,3-bis(3-hydroxytetradecanoyl)glucosamine. UDP-3-O-(3-hydroxytetradecanoyl)-D-glucosamine + (3R)-3-Hydroxytetradecanoyl-[acyl-carrier protein] <=> UDP-2,3-bis(3-hydroxytetradecanoyl)glucosamine + Acyl-carrier protein (R04550, EC 2.3.1.191). Catalysed by UDP-3-O-[3-hydroxymyristoyl] glucosamine N-acyltransferase: lpxD (EXU85_04005).
4) UDP-2,3-bis(3-hydroxytetradecanoyl)glucosamine <=> Lipid X. UDP-2,3-bis(3-hydroxytetradecanoyl)glucosamine + H2O <=> UMP + Lipid X (R04549, EC 3.6.1.54). Catalysed by UDP-2,3-diacylglucosamine hydrolase: EXU85_14045.
5) UDP-2,3-bis(3-hydroxytetradecanoyl)glucosamine + Lipid X <=> Lipid A disaccharide. UDP-2,3-bis(3-hydroxytetradecanoyl)glucosamine + Lipid X <=> UDP + Lipid A disaccharide (R04606, EC 2.4.1.182). Catalysed by lipid-A-disaccharide synthase: EXU85_27770.
6) Lipid A disaccharide <=> 2,3,2'3'-Tetrakis(3-hydroxytetradecanoyl)-D-glucosaminyl-1,6-beta-D-glucosamine 1,4'-bisphosphate. ATP + Lipid A disaccharide <=> ADP + 2,3,2'3'-Tetrakis(3-hydroxytetradecanoyl)-D-glucosaminyl-1,6-beta-D-glucosamine 1,4'-bisphosphate (R04657, EC 2.7.1.130). Catalysed by tetraacyldisaccharide 4'-kinase: lpxK (EXU85_16030).
7) 2,3,2'3'-Tetrakis(3-hydroxytetradecanoyl)-D-glucosaminyl-1,6-beta-D-glucosamine 1,4'-bisphosphate <=> 3-Deoxy-D-manno-octulosonyl-lipid IV(A). 2,3,2'3'-Tetrakis(3-hydroxytetradecanoyl)-D-glucosaminyl-1,6-beta-D-glucosamine 1,4'-bisphosphate + CMP-3-deoxy-D-manno-octulosonate <=> 3-Deoxy-D-manno-octulosonyl-lipid IV(A) + CMP (R04658, EC 2.4.99.12). Catalysed by 3-deoxy-D-manno-octulosonic-acid transferase: EXU85_02195.
8) 3-Deoxy-D-manno-octulosonyl-lipid IV(A) <=> KDO2-lipid IVA. 3-Deoxy-D-manno-octulosonyl-lipid IV(A) + CMP-3-deoxy-D-manno-octulosonate <=> KDO2-lipid IVA + CMP (R05074, EC 2.4.99.13). Catalysed by 3-deoxy-D-manno-octulosonic-acid transferase: EXU85_02195.
9) KDO2-lipid IVA <=> Lauroyl-KDO2-lipid IV(A). Dodecanoyl-[acyl-carrier protein] + KDO2-lipid IVA <=> Lauroyl-KDO2-lipid IV(A) + Acyl-carrier protein (R05146, EC 2.3.1.241). Catalysed by Kdo2-lipid IVA lauroyltransferase/acyltransferase: EXU85_11660, EXU85_11665.
10) Lauroyl-KDO2-lipid IV(A) <=> KDO2-lipid A. Reaction R05075.

Reaction sequence 49 (genes listed for only part of it)
1) L-Aspartate <=> 4-Phospho-L-aspartate. Reaction R00480 (EXU85_00440, EXU85_34350, thrA), as in step 1 of reaction sequence 10.
2) 4-Phospho-L-aspartate <=> L-Aspartate 4-semialdehyde. Reaction R02291 (EXU85_01140), as in step 2 of reaction sequence 10.
3) L-Aspartate 4-semialdehyde <=> (2S,4S)-4-Hydroxy-2,3,4,5-tetrahydrodipicolinate. Reaction R10147 (EXU85_02735, EXU85_13950, EXU85_19310), as in step 3 of reaction sequence 10.
4) (2S,4S)-4-Hydroxy-2,3,4,5-tetrahydrodipicolinate <=> 2,3,4,5-Tetrahydrodipicolinate. Reaction R04198 (dapB), as in step 4 of reaction sequence 10. Alternatively: Reaction R04199 (dapB), as in step 4 of reaction sequence 10.
5) 2,3,4,5-Tetrahydrodipicolinate <=> N-Succinyl-2-L-amino-6-oxoheptanedioate. Succinyl-CoA + 2,3,4,5-Tetrahydrodipicolinate + H2O <=> CoA + N-Succinyl-2-L-amino-6-oxoheptanedioate (R04365, EC 2.3.1.117). Catalysed by 2,3,4,5-tetrahydropyridine-2,6-dicarboxylate N-succinyltransferase: EXU85_16905.
6) N-Succinyl-2-L-amino-6-oxoheptanedioate <=> N-Succinyl-LL-2,6-diaminoheptanedioate. N-Succinyl-LL-2,6-diaminoheptanedioate + 2-Oxoglutarate <=> N-Succinyl-2-L-amino-6-oxoheptanedioate + L-Glutamate (R04475, EC 2.6.1.17). Catalysed by acetylornithine/N-succinyldiaminopimelate aminotransferase: EXU85_10025.
7) N-Succinyl-LL-2,6-diaminoheptanedioate <=> LL-2,6-Diaminoheptanedioate. Reaction R02734.
8) LL-2,6-Diaminoheptanedioate <=> meso-2,6-Diaminoheptanedioate. Reaction R02735 (EXU85_12155), as in step 6 of reaction sequence 10.
9) meso-2,6-Diaminoheptanedioate <=> L-Lysine. Reaction R00451 (lysA), as in step 7 of reaction sequence 10.

Reaction sequence 50 (genes listed for only part of it)
1) L-Aspartate <=> 4-Phospho-L-aspartate. Reaction R00480 (EXU85_00440, EXU85_34350, thrA), as in step 1 of reaction sequence 10.
2) 4-Phospho-L-aspartate <=> L-Aspartate 4-semialdehyde. Reaction R02291 (EXU85_01140), as in step 2 of reaction sequence 10.
3) L-Aspartate 4-semialdehyde <=> L-Homoserine. Reaction R01773 (thrA), as in step 3 of reaction sequence 16. Alternatively: Reaction R01775 (thrA), as in step 3 of reaction sequence 16.
4) L-Homoserine <=> O-Succinyl-L-homoserine. Succinyl-CoA + L-Homoserine <=> CoA + O-Succinyl-L-homoserine (R01777, EC 2.3.1.46). Catalysed by homoserine O-acetyltransferase/O-succinyltransferase: EXU85_03970, EXU85_04955, metX (EXU85_28670).
5) O-Succinyl-L-homoserine <=> L-Cystathionine. O-Succinyl-L-homoserine + L-Cysteine <=> L-Cystathionine + Succinate (R03260, EC 2.5.1.48). Catalysed by cystathionine gamma-synthase: EXU85_07190, EXU85_12355.
6) From the product of step 3: L-Homoserine <=> O-Phospho-L-homoserine. Reaction R01771 (EXU85_04255), as in step 4 of reaction sequence 16.
7) O-Phospho-L-homoserine <=> L-Cystathionine. Reaction R13363.
8) L-Cystathionine <=> L-Homocysteine. Reaction R01286.
9) L-Homocysteine <=> L-Methionine. 5-Methyltetrahydrofolate + L-Homocysteine <=> Tetrahydrofolate + L-Methionine (R00946, EC 2.1.1.13). Catalysed by 5-methyltetrahydrofolate--homocysteine methyltransferase: metH (EXU85_25790). Alternatively: 5-Methyltetrahydropteroyltri-L-glutamate + L-Homocysteine <=> Tetrahydropteroyltri-L-glutamate + L-Methionine (R04405, EC 2.1.1.14). Catalysed by 5-methyltetrahydropteroyltriglutamate--homocysteine methyltransferase: EXU85_02245, metE (EXU85_05135).

Reaction sequence 51 (genes listed for only part of it)
1) Acetyl-CoA <=> Pyruvate. Reaction R01196 or R10866.
2) Pyruvate <=> Phosphoenolpyruvate. ATP + Pyruvate + H2O <=> AMP + Phosphoenolpyruvate + Orthophosphate (R00199, EC 2.7.9.2). Catalysed by pyruvate, water dikinase: ppsA (EXU85_02340).
3) Phosphoenolpyruvate <=> Oxaloacetate. Reaction R00345.
Alternative to steps 2-3: Pyruvate <=> Oxaloacetate. ATP + Pyruvate + HCO3- <=> ADP + Orthophosphate + Oxaloacetate (R00344, EC 6.4.1.1). Catalysed by pyruvate carboxylase: EXU85_05300.
4) Oxaloacetate <=> (S)-Malate. Reaction R00342 (mdh), as in step 7 of reaction sequence 15.
5) (S)-Malate <=> Fumarate. Reaction R01082 (fumC), as in step 6 of reaction sequence 15.
6) Fumarate <=> Succinate. Reaction R02164 (EXU85_01060, EXU85_01065), as in step 5 of reaction sequence 15.
7) Succinate <=> Succinyl-CoA. Reaction R00405 (sucD, sucC), as in step 4 of reaction sequence 15.
8) Succinyl-CoA <=> 2-Oxoglutarate. Reaction R01197.
9) 2-Oxoglutarate <=> Isocitrate. Reaction R00267 (EXU85_31980), as in step 3 of reaction sequence 12.
10) Isocitrate <=> cis-Aconitate. Reaction R01900 (EXU85_15985), as in step 2 of reaction sequence 12.
11) cis-Aconitate <=> Citrate. Reaction R01325 (EXU85_15985), as in step 2 of reaction sequence 12.
12) Citrate <=> (3S)-Citryl-CoA. Reaction R01322.
13) (3S)-Citryl-CoA <=> Oxaloacetate + Acetyl-CoA. Reaction R00354.

Reaction sequence 52 (genes listed for only part of it)
1) GTP <=> 2,5-Diamino-6-(5-phospho-D-ribosylamino)pyrimidin-4(3H)-one. GTP + 4 H2O <=> Formate + 2,5-Diamino-6-(5-phospho-D-ribosylamino)pyrimidin-4(3H)-one + 2 Orthophosphate (R00425, EC 3.5.4.25). Catalysed by GTP cyclohydrolase II: ribA (EXU85_15920); 3,4-dihydroxy 2-butanone 4-phosphate synthase / GTP cyclohydrolase II: EXU85_25600.
2) 2,5-Diamino-6-(5-phospho-D-ribosylamino)pyrimidin-4(3H)-one <=> 5-Amino-6-(5'-phosphoribosylamino)uracil. 2,5-Diamino-6-(5-phospho-D-ribosylamino)pyrimidin-4(3H)-one + H2O <=> 5-Amino-6-(5'-phosphoribosylamino)uracil + Ammonia (R03459, EC 3.5.4.26). Catalysed by diaminohydroxyphosphoribosylaminopyrimidine deaminase / 5-amino-6-(5-phosphoribosylamino)uracil reductase: ribD (EXU85_09895).
3) 5-Amino-6-(5'-phosphoribosylamino)uracil <=> 5-Amino-6-(5'-phospho-D-ribitylamino)uracil. 5-Amino-6-(5'-phospho-D-ribitylamino)uracil + NADP+ <=> 5-Amino-6-(5'-phosphoribosylamino)uracil + NADPH + H+ (R03458, EC 1.1.1.193). Catalysed by diaminohydroxyphosphoribosylaminopyrimidine deaminase / 5-amino-6-(5-phosphoribosylamino)uracil reductase: ribD.
4) 5-Amino-6-(5'-phospho-D-ribitylamino)uracil <=> 5-Amino-6-(1-D-ribitylamino)uracil. Reaction R07280.
5) New starting compound: D-Ribulose 5-phosphate <=> L-3,4-Dihydroxybutan-2-one 4-phosphate. D-Ribulose 5-phosphate <=> L-3,4-Dihydroxybutan-2-one 4-phosphate + Formate (R07281, EC 4.1.99.12). Catalysed by 3,4-dihydroxy 2-butanone 4-phosphate synthase / GTP cyclohydrolase II: EXU85_25600.
6) 5-Amino-6-(1-D-ribitylamino)uracil + L-3,4-Dihydroxybutan-2-one 4-phosphate <=> 6,7-Dimethyl-8-(D-ribityl)lumazine. 5-Amino-6-(1-D-ribitylamino)uracil + L-3,4-Dihydroxybutan-2-one 4-phosphate <=> 6,7-Dimethyl-8-(D-ribityl)lumazine + 2 H2O + Orthophosphate (R04457, EC 2.5.1.78). Catalysed by 6,7-dimethyl-8-ribityllumazine synthase: EXU85_00435.
7) 6,7-Dimethyl-8-(D-ribityl)lumazine <=> Riboflavin. 2 6,7-Dimethyl-8-(D-ribityl)lumazine <=> Riboflavin + 5-Amino-6-(1-D-ribitylamino)uracil (R00066, EC 2.5.1.9). Catalysed by riboflavin synthase: EXU85_06200.
8) Riboflavin <=> FMN. ATP + Riboflavin <=> ADP + FMN (R00549, EC 2.7.1.26). Catalysed by riboflavin kinase / FMN adenylyltransferase: EXU85_22145.
9) FMN <=> FAD. ATP + FMN <=> Diphosphate + FAD (R00161, EC 2.7.7.2). Catalysed by riboflavin kinase / FMN adenylyltransferase: EXU85_22145.

Reaction sequence 53 (genes listed for only part of it)
1) Chorismate <=> Isochorismate (R01717, EC 5.4.4.2). Catalysed by isochorismate synthase: EXU85_22200.
2) Isochorismate <=> 2-Succinyl-5-enolpyruvyl-6-hydroxy-3-cyclohexene-1-carboxylate. Isochorismate + 2-Oxoglutarate <=> 2-Succinyl-5-enolpyruvyl-6-hydroxy-3-cyclohexene-1-carboxylate + CO2 (R08165, EC 2.2.1.9). Catalysed by 2-succinyl-5-enolpyruvyl-6-hydroxy-3-cyclohexene-1-carboxylate synthase: menD (EXU85_16930).
3) 2-Succinyl-5-enolpyruvyl-6-hydroxy-3-cyclohexene-1-carboxylate <=> (1R,6R)-6-Hydroxy-2-succinylcyclohexa-2,4-diene-1-carboxylate. Reaction R08166.
4) (1R,6R)-6-Hydroxy-2-succinylcyclohexa-2,4-diene-1-carboxylate <=> 2-Succinylbenzoate. 2-Succinylbenzoate + H2O <=> (1R,6R)-6-Hydroxy-2-succinylcyclohexa-2,4-diene-1-carboxylate (R04031, EC 4.2.1.113). Catalysed by o-succinylbenzoate synthase: EXU85_16025.
5) 2-Succinylbenzoate <=> 2-Succinylbenzoyl-CoA. ATP + 2-Succinylbenzoate + CoA <=> AMP + Diphosphate + 2-Succinylbenzoyl-CoA (R04030, EC 6.2.1.26). Catalysed by o-succinylbenzoate---CoA ligase: EXU85_17905.
6) 2-Succinylbenzoyl-CoA <=> 1,4-Dihydroxy-2-naphthoyl-CoA. 2-Succinylbenzoyl-CoA <=> 1,4-Dihydroxy-2-naphthoyl-CoA + H2O (R07263, EC 4.1.3.36). Catalysed by naphthoate synthase: menB (EXU85_17890).
7) 1,4-Dihydroxy-2-naphthoyl-CoA <=> 1,4-Dihydroxy-2-naphthoate. 1,4-Dihydroxy-2-naphthoyl-CoA + H2O <=> 1,4-Dihydroxy-2-naphthoate + CoA (R07262, EC 3.1.2.28). Catalysed by 1,4-dihydroxy-2-naphthoyl-CoA hydrolase: EXU85_20110.
8) 1,4-Dihydroxy-2-naphthoate + all-trans-Polyprenyl diphosphate <=> Demethylmenaquinol. all-trans-Polyprenyl diphosphate + 1,4-Dihydroxy-2-naphthoate <=> Demethylmenaquinol + Diphosphate + CO2 (R10757, EC 2.5.1.74). Catalysed by 1,4-dihydroxy-2-naphthoate polyprenyltransferase: EXU85_30450.
9) Demethylmenaquinol <=> Menaquinol. Demethylmenaquinol + S-Adenosyl-L-methionine <=> Menaquinol + S-Adenosyl-L-homocysteine (R09736, EC 2.1.1.163). Catalysed by demethylmenaquinone methyltransferase / 2-methoxy-6-polyprenyl-1,4-benzoquinol methylase: ubiE (EXU85_03885).

Reaction sequence 54
1) D-Glyceraldehyde 3-phosphate + Pyruvate <=> 1-Deoxy-D-xylulose 5-phosphate. Pyruvate + D-Glyceraldehyde 3-phosphate <=> 1-Deoxy-D-xylulose 5-phosphate + CO2 (R05636, EC 2.2.1.7). Catalysed by 1-deoxy-D-xylulose-5-phosphate synthase: EXU85_34345.
2) 1-Deoxy-D-xylulose 5-phosphate <=> 2-C-Methyl-D-erythritol 4-phosphate. 2-C-Methyl-D-erythritol 4-phosphate + NADP+ <=> 1-Deoxy-D-xylulose 5-phosphate + NADPH + H+ (R05688, EC 1.1.1.267). Catalysed by 1-deoxy-D-xylulose-5-phosphate reductoisomerase: EXU85_03165.

This pathway is Metabolic pathways - Spirosoma sp. KCTC 42546.
KEGG pathway spik01100
